A KEGG organism pathway
Organism: Hymenobacter aerilatus (Prokaryotes > Bacteria > Bacteroidota > Hymenobacter)
The steps and any description are KEGG's general ones. This genome's genes are matched to them by orthology.

[Reaction sequence 1]
Step 1: ADP => dADP. dADP + Thioredoxin disulfide + H2O <=> Thioredoxin + ADP (R02017, EC 1.17.4.1). Catalysed by ribonucleoside-diphosphate reductase alpha chain: MUN82_19445; ribonucleoside-diphosphate reductase beta chain: MUN82_19460.
Step 2: dADP <=> dATP. ATP + dADP <=> ADP + dATP (R01137, EC 2.7.4.6). Catalysed by nucleoside-diphosphate kinase: MUN82_14900.
Step 3: New starting compound: GDP => dGDP. dGDP + Thioredoxin disulfide + H2O <=> GDP + Thioredoxin (R02019, EC 1.17.4.1). Catalysed by ribonucleoside-diphosphate reductase alpha chain: MUN82_19445; ribonucleoside-diphosphate reductase beta chain: MUN82_19460.
Step 4: dGDP <=> dGTP. ATP + dGDP <=> ADP + dGTP (R01857, EC 2.7.4.6). Catalysed by nucleoside-diphosphate kinase: MUN82_14900.
Step 5: New starting compound: CDP => dCDP. dCDP + Thioredoxin disulfide + H2O <=> Thioredoxin + CDP (R02024, EC 1.17.4.1). Catalysed by ribonucleoside-diphosphate reductase alpha chain: MUN82_19445; ribonucleoside-diphosphate reductase beta chain: MUN82_19460.
Step 6: dCDP <=> dCTP. ATP + dCDP <=> ADP + dCTP (R02326, EC 2.7.4.6). Catalysed by nucleoside-diphosphate kinase: MUN82_14900.
Step 7: New starting compound: UDP <=> dUDP. dUDP + Thioredoxin disulfide + H2O <=> Thioredoxin + UDP (R02018, EC 1.17.4.1). Catalysed by ribonucleoside-diphosphate reductase alpha chain: MUN82_19445; ribonucleoside-diphosphate reductase beta chain: MUN82_19460.
Step 8: dUDP <=> dUTP. ATP + dUDP <=> ADP + dUTP (R02331, EC 2.7.4.6). Catalysed by nucleoside-diphosphate kinase: MUN82_14900.

[Reaction sequence 2]
Step 1: IMP => Xanthosine 5'-phosphate. IMP + NAD+ + H2O <=> Xanthosine 5'-phosphate + NADH + H+ (R01130, EC 1.1.1.205). Catalysed by IMP dehydrogenase: guaB (MUN82_21275).
Step 2: Xanthosine 5'-phosphate => GMP. ATP + Xanthosine 5'-phosphate + Ammonia <=> AMP + Diphosphate + GMP (R01230, EC 6.3.5.2). Catalysed by GMP synthase (glutamine-hydrolysing): guaA (MUN82_10505). Alternatively: ATP + Xanthosine 5'-phosphate + L-Glutamine + H2O <=> AMP + Diphosphate + GMP + L-Glutamate (R01231, EC 6.3.5.2). Catalysed by GMP synthase (glutamine-hydrolysing): guaA.
Step 3: GMP <=> GDP. ATP + GMP <=> ADP + GDP (R00332, EC 2.7.4.8). Catalysed by guanylate kinase: gmk (MUN82_20695).
Step 4: GDP <=> GTP. ATP + GDP <=> ADP + GTP (R00330, EC 2.7.4.6). Catalysed by nucleoside-diphosphate kinase: MUN82_14900.

[Reaction sequence 3]
Step 1: UMP <=> UDP. ATP + UMP <=> ADP + UDP (R00158, EC 2.7.4.22). Catalysed by uridylate kinase: pyrH (MUN82_20710).
Step 2: UDP <=> UTP. ATP + UDP <=> ADP + UTP (R00156, EC 2.7.4.6). Catalysed by nucleoside-diphosphate kinase: MUN82_14900.
Step 3: UTP => CTP. ATP + UTP + Ammonia <=> ADP + Orthophosphate + CTP (R00571, EC 6.3.4.2). Catalysed by CTP synthase: MUN82_02280. Alternatively: ATP + UTP + L-Glutamine + H2O <=> ADP + Orthophosphate + CTP + L-Glutamate (R00573, EC 6.3.4.2). Catalysed by CTP synthase: MUN82_02280.
Step 4: CTP <=> CDP. ATP + CDP <=> ADP + CTP (R00570, EC 2.7.4.6). Catalysed by nucleoside-diphosphate kinase: MUN82_14900.

[Reaction sequence 4]
Step 1: IMP => N6-(1,2-Dicarboxyethyl)-AMP. GTP + IMP + L-Aspartate <=> GDP + Orthophosphate + N6-(1,2-Dicarboxyethyl)-AMP (R01135, EC 6.3.4.4). Catalysed by adenylosuccinate synthase: MUN82_02775.
Step 2: N6-(1,2-Dicarboxyethyl)-AMP => AMP. N6-(1,2-Dicarboxyethyl)-AMP <=> Fumarate + AMP (R01083, EC 4.3.2.2). Catalysed by adenylosuccinate lyase: purB (MUN82_02840).
Step 3: AMP <=> ADP. ATP + AMP <=> 2 ADP (R00127, EC 2.7.4.3). Catalysed by adenylate kinase: MUN82_13355.
Step 4: ADP <=> ATP. ATP + NDP <=> ADP + Nucleoside triphosphate (R00331, EC 2.7.4.6). Catalysed by nucleoside-diphosphate kinase: MUN82_14900.

[Reaction sequence 5]
Step 1: GMP => Guanosine. GMP + H2O <=> Guanosine + Orthophosphate (R01227, EC 3.1.3.5). Catalysed by 5'-nucleotidase: MUN82_00890; 5'/3'-nucleotidase: surE (MUN82_08400).
Step 2: Guanosine <=> Guanine. Guanosine + Orthophosphate <=> Guanine + alpha-D-Ribose 1-phosphate (R02147, EC 2.4.2.1). Catalysed by purine-nucleoside phosphorylase: MUN82_12980.
Step 3: Guanine => Xanthine. Guanine + H2O <=> Xanthine + Ammonia (R01676, EC 3.5.4.3). Catalysed by guanine deaminase: MUN82_10350.
Step 4: Xanthine => Urate. Xanthine + NAD+ + H2O <=> Urate + NADH + H+ (R02103, EC 1.17.1.4). Catalysed by xanthine dehydrogenase YagR molybdenum-binding subunit: MUN82_06775, MUN82_11590; xanthine dehydrogenase YagS FAD-binding subunit: MUN82_06770, MUN82_11595; xanthine dehydrogenase YagT iron-sulfur-binding subunit: MUN82_06765, MUN82_11600.

[Reaction sequence 6 (genes listed for only part of it)]
Step 1: UDP <=> dUDP. Reaction R02018 (MUN82_19445, MUN82_19460), as in step 7 of reaction sequence 1.
Step 2: dUDP <=> dUTP. Reaction R02331 (MUN82_14900), as in step 8 of reaction sequence 1.
Step 3: dUTP => dUMP. dUTP + H2O <=> dUMP + Diphosphate (R02100, EC 3.6.1.23). Catalysed by dUTP diphosphatase: MUN82_08910, dut (MUN82_20145).
Step 4: dUMP => dTMP. dUMP + 5,10-Methylenetetrahydrofolate <=> Dihydrofolate + dTMP (R02101, EC 2.1.1.45). Catalysed by thymidylate synthase: MUN82_06890.
Step 5: dTMP => dTDP. Reaction R02094. No gene is listed for this step.
Step 6: dTDP <=> dTTP. ATP + dTDP <=> ADP + dTTP (R02093, EC 2.7.4.6). Catalysed by nucleoside-diphosphate kinase: MUN82_14900.

[Reaction sequence 7 (genes listed for only part of it)]
Step 1: AMP => IMP. Reaction R00181. No gene is listed for this step.
Step 2: IMP => Inosine. IMP + H2O <=> Inosine + Orthophosphate (R01126, EC 3.1.3.5). Catalysed by 5'-nucleotidase: MUN82_00890; 5'/3'-nucleotidase: surE.
Step 3: From the substrate of step 1: AMP => Adenosine. AMP + H2O <=> Adenosine + Orthophosphate (R00183, EC 3.1.3.5). Catalysed by 5'-nucleotidase: MUN82_00890; 5'/3'-nucleotidase: surE.
Step 4: Adenosine => Inosine. Reaction R01560. No gene is listed for this step.
Step 5: Inosine <=> Hypoxanthine. Inosine + Orthophosphate <=> Hypoxanthine + alpha-D-Ribose 1-phosphate (R01863, EC 2.4.2.1). Catalysed by purine-nucleoside phosphorylase: MUN82_12980.
Step 6: Hypoxanthine => Xanthine. Hypoxanthine + NAD+ + H2O <=> Xanthine + NADH + H+ (R01768, EC 1.17.1.4). Catalysed by xanthine dehydrogenase YagR molybdenum-binding subunit: MUN82_06775, MUN82_11590; xanthine dehydrogenase YagS FAD-binding subunit: MUN82_06770, MUN82_11595; xanthine dehydrogenase YagT iron-sulfur-binding subunit: MUN82_06765, MUN82_11600.
Step 7: Xanthine => Urate. Reaction R02103 (MUN82_06775, MUN82_11590, MUN82_06770, MUN82_11595, MUN82_06765, MUN82_11600), as in step 4 of reaction sequence 5.

[Further reactions]
- AMP => Adenine. AMP + H2O <=> Adenine + D-Ribose 5-phosphate (R00182, EC 3.2.2.4). Catalysed by AMP nucleosidase: MUN82_11300.
- Adenine => Hypoxanthine. Adenine + H2O <=> Hypoxanthine + Ammonia (R01244, EC 3.5.4.2). Catalysed by adenine deaminase: ade (MUN82_14170).
- Hypoxanthine => IMP. IMP + Diphosphate <=> Hypoxanthine + 5-Phospho-alpha-D-ribose 1-diphosphate (R01132, EC 2.4.2.8). Catalysed by hypoxanthine phosphoribosyltransferase: hpt (MUN82_13360).
- dGMP => Deoxyguanosine. dGMP + H2O <=> Deoxyguanosine + Orthophosphate (R01968, EC 3.1.3.5). Catalysed by 5'-nucleotidase: MUN82_00890; 5'/3'-nucleotidase: surE.
- Deoxyguanosine <=> Guanine. Deoxyguanosine + Orthophosphate <=> Guanine + 2-Deoxy-D-ribose 1-phosphate (R01969, EC 2.4.2.1). Catalysed by purine-nucleoside phosphorylase: MUN82_12980.
- Guanine => GMP. GMP + Diphosphate <=> Guanine + 5-Phospho-alpha-D-ribose 1-diphosphate (R01229, EC 2.4.2.8). Catalysed by hypoxanthine phosphoribosyltransferase: hpt.
- dGMP <=> dGDP. ATP + dGMP <=> ADP + dGDP (R02090, EC 2.7.4.8). Catalysed by guanylate kinase: gmk.
- Cytosine => Uracil. Cytosine + H2O <=> Uracil + Ammonia (R00974, EC 3.5.4.1). Catalysed by cytosine/creatinine deaminase: MUN82_05700.
- Uracil => UMP. UMP + Diphosphate <=> Uracil + 5-Phospho-alpha-D-ribose 1-diphosphate (R00966, EC 2.4.2.9). Catalysed by uracil phosphoribosyltransferase: upp (MUN82_15225).
- UMP => Uridine. UMP + H2O <=> Uridine + Orthophosphate (R00963, EC 3.1.3.5). Catalysed by 5'-nucleotidase: MUN82_00890; 5'/3'-nucleotidase: surE.
- Uridine => UMP. ATP + Uridine <=> ADP + UMP (R00964, EC 2.7.1.48). Catalysed by uridine kinase: MUN82_21480.
- Uridine => UMP. GTP + Uridine <=> GDP + UMP (R00968, EC 2.7.1.48). Catalysed by uridine kinase: MUN82_21480.
- Uridine <=> Uracil. Uridine + Orthophosphate <=> Uracil + alpha-D-Ribose 1-phosphate (R01876, EC 2.4.2.3). Catalysed by uridine phosphorylase: MUN82_09080.
- CMP => Cytidine. CMP + H2O <=> Cytidine + Orthophosphate (R00511, EC 3.1.3.5). Catalysed by 5'-nucleotidase: MUN82_00890; 5'/3'-nucleotidase: surE.
- Cytidine => CMP. ATP + Cytidine <=> ADP + CMP (R00513, EC 2.7.1.48). Catalysed by uridine kinase: MUN82_21480.
- CMP <=> CDP. ATP + CMP <=> ADP + CDP (R00512, EC 2.7.4.25). Catalysed by CMP/dCMP kinase: cmk (MUN82_14155).
- Cytidine => CMP. GTP + Cytidine <=> GDP + CMP (R00517, EC 2.7.1.48). Catalysed by uridine kinase: MUN82_21480.
- Cytidine => Uridine. Cytidine + H2O <=> Uridine + Ammonia (R01878, EC 3.5.4.5). Catalysed by cytidine deaminase: cdd (MUN82_09210).
- dUMP => Deoxyuridine. dUMP + H2O <=> Deoxyuridine + Orthophosphate (R02102, EC 3.1.3.5). Catalysed by 5'-nucleotidase: MUN82_00890; 5'/3'-nucleotidase: surE.
- Deoxyuridine => dUMP. ATP + Deoxyuridine <=> ADP + dUMP (R02099, EC 2.7.1.21). Catalysed by thymidine kinase: MUN82_14940.
- dCMP => Deoxycytidine. dCMP + H2O <=> Deoxycytidine + Orthophosphate (R01664, EC 3.1.3.5). Catalysed by 5'-nucleotidase: MUN82_00890; 5'/3'-nucleotidase: surE.
- Deoxycytidine => dCMP. ATP + Deoxycytidine <=> ADP + dCMP (R01666, EC 2.7.1.74). Catalysed by deoxyadenosine/deoxycytidine kinase: MUN82_01650.
- dCMP <=> dCDP. ATP + dCMP <=> ADP + dCDP (R01665, EC 2.7.4.25). Catalysed by CMP/dCMP kinase: cmk.
- Deoxycytidine => Deoxyuridine. Deoxycytidine + H2O <=> Deoxyuridine + Ammonia (R02485, EC 3.5.4.5). Catalysed by cytidine deaminase: cdd.
- dCTP => dUTP. dCTP + H2O <=> dUTP + Ammonia (R02325, EC 3.5.4.13). Catalysed by dCTP deaminase: dcd (MUN82_10560).
- dTMP => Thymidine. dTMP + H2O <=> Thymidine + Orthophosphate (R01569, EC 3.1.3.5). Catalysed by 5'-nucleotidase: MUN82_00890; 5'/3'-nucleotidase: surE.
- Thymidine => dTMP. ATP + Thymidine <=> ADP + dTMP (R01567, EC 2.7.1.21). Catalysed by thymidine kinase: MUN82_14940.
- dTTP => dTMP. dTTP + H2O <=> dTMP + Diphosphate (R11323, EC 3.6.1.-). Catalysed by nucleoside triphosphate pyrophosphatase: MUN82_07160.
- Adenosine <=> Adenine. Adenosine + Orthophosphate <=> Adenine + alpha-D-Ribose 1-phosphate (R01561, EC 2.4.2.1). Catalysed by purine-nucleoside phosphorylase: MUN82_12980.
- Xanthine => Xanthosine 5'-phosphate. Xanthosine 5'-phosphate + Diphosphate <=> Xanthine + 5-Phospho-alpha-D-ribose 1-diphosphate (R02142, EC 2.4.2.8). Catalysed by hypoxanthine phosphoribosyltransferase: hpt.
- Xanthosine 5'-phosphate => Xanthosine. Xanthosine 5'-phosphate + H2O <=> Xanthosine + Orthophosphate (R02719, EC 3.1.3.5). Catalysed by 5'-nucleotidase: MUN82_00890; 5'/3'-nucleotidase: surE.
- Xanthosine <=> Xanthine. Xanthosine + Orthophosphate <=> Xanthine + alpha-D-Ribose 1-phosphate (R02297, EC 2.4.2.1). Catalysed by purine-nucleoside phosphorylase: MUN82_12980.
- UTP => UMP. UTP + H2O <=> UMP + Diphosphate (R00662, EC 3.6.1.-). Catalysed by nucleoside triphosphate pyrophosphatase: MUN82_07160.
- CTP => CMP. CTP + H2O <=> CMP + Diphosphate (R00515, EC 3.6.1.-). Catalysed by nucleoside triphosphate pyrophosphatase: MUN82_07160.
- XTP => Xanthosine 5'-phosphate. XTP + H2O <=> Xanthosine 5'-phosphate + Diphosphate (R02720, EC 3.6.1.66). Catalysed by XTP/dITP diphosphohydrolase: rdgB (MUN82_21485).
- dIDP <=> dITP. ATP + dIDP <=> ADP + dITP (R03530, EC 2.7.4.6). Catalysed by nucleoside-diphosphate kinase: MUN82_14900.
- dITP => 2'-Deoxyinosine 5'-phosphate. dITP + H2O <=> 2'-Deoxyinosine 5'-phosphate + Diphosphate (R03531, EC 3.6.1.66). Catalysed by XTP/dITP diphosphohydrolase: rdgB.
- 2'-Deoxyinosine 5'-phosphate => Deoxyinosine. 2'-Deoxyinosine 5'-phosphate + H2O <=> Deoxyinosine + Orthophosphate (R12958, EC 3.1.3.5). Catalysed by 5'-nucleotidase: MUN82_00890; 5'/3'-nucleotidase: surE.
- Deoxyinosine <=> Hypoxanthine. Deoxyinosine + Orthophosphate <=> Hypoxanthine + 2-Deoxy-D-ribose 1-phosphate (R02748, EC 2.4.2.1). Catalysed by purine-nucleoside phosphorylase: MUN82_12980.
- IDP <=> ITP. ATP + IDP <=> ADP + ITP (R00722, EC 2.7.4.6). Catalysed by nucleoside-diphosphate kinase: MUN82_14900.
- dAMP <=> dADP. ATP + dAMP <=> ADP + dADP (R01547, EC 2.7.4.3). Catalysed by adenylate kinase: MUN82_13355.
- dAMP => Deoxyadenosine. dAMP + H2O <=> Deoxyadenosine + Orthophosphate (R02088, EC 3.1.3.5). Catalysed by 5'-nucleotidase: MUN82_00890; 5'/3'-nucleotidase: surE.
- Deoxyadenosine => dAMP. ATP + Deoxyadenosine <=> ADP + dAMP (R02089, EC 2.7.1.76). Catalysed by deoxyadenosine/deoxycytidine kinase: MUN82_01650.
- Deoxyadenosine <=> Adenine. Deoxyadenosine + Orthophosphate <=> Adenine + 2-Deoxy-D-ribose 1-phosphate (R02557, EC 2.4.2.1). Catalysed by purine-nucleoside phosphorylase: MUN82_12980.

The pathway described above: Nucleotide metabolism - Hymenobacter aerilatus
KEGG pathway haei01232
Class: Pathway map

[Modules complete in this genome]
- Adenine ribonucleotide biosynthesis, IMP => ADP,ATP (M00049)
- Guanine ribonucleotide biosynthesis, IMP => GDP,GTP (M00050)
- Pyrimidine ribonucleotide biosynthesis, UMP => UDP/UTP,CDP/CTP (M00052)
- Deoxyribonucleotide biosynthesis, ADP/GDP/CDP/UDP => dATP/dGTP/dCTP/dUTP (M00053)
- Guanine ribonucleotide degradation, GMP => Urate (M00959)
